One subsystem of Model Exported from COBRA Toolbox (pwendering/COMMIT), a genome-scale metabolic model of an organism or community that the file does not name: 319 reactions and 279 genes (part 1 of 2).
The model file names no subsystems; reactions are grouped by the subsystem or pathway that their identifiers have in BiGG, VMH, KEGG or MetaCyc, so a group may be only a fragment of its pathway.

1. MNXR124377_e_r
   H+ [extracellular space] + MNXM95120 [extracellular space] => H+ [cytosol] + iron atom [cytosol]

2. MNXR94675_e
   1,2-Diacyl-sn-glycerol (didodecanoyl, n-C12:0) [extracellular space] => 1,2-Diacyl-sn-glycerol (didodecanoyl, n-C12:0) [cytosol]

3. MNXR94676_e
   1,2-Diacyl-sn-glycerol (ditetradecanoyl, n-C14:0) [extracellular space] => 1,2-Diacyl-sn-glycerol (ditetradecanoyl, n-C14:0) [cytosol]

4. MNXR94677_e
   1,2-Diacyl-sn-glycerol (ditetradec-7-enoyl, n-C14:1) [extracellular space] => 1,2-Diacyl-sn-glycerol (ditetradec-7-enoyl, n-C14:1) [cytosol]

5. MNXR94678_e
   1,2-Diacyl-sn-glycerol (dihexadecanoyl, n-C16:0) [extracellular space] => 1,2-Diacyl-sn-glycerol (dihexadecanoyl, n-C16:0) [cytosol]

6. MNXR94679_e
   1,2-Diacyl-sn-glycerol (dihexadec-9-enoyl, n-C16:1) [extracellular space] => 1,2-Diacyl-sn-glycerol (dihexadec-9-enoyl, n-C16:1) [cytosol]

7. MNXR94680_e
   1,2-Diacyl-sn-glycerol (dioctadecanoyl, n-C18:0) [extracellular space] => 1,2-Diacyl-sn-glycerol (dioctadecanoyl, n-C18:0) [cytosol]

8. MNXR94681_e
   1,2-Diacyl-sn-glycerol (dioctadec-11-enoyl, n-C18:1) [extracellular space] => 1,2-Diacyl-sn-glycerol (dioctadec-11-enoyl, n-C18:1) [cytosol]

9. MNXR94745_e
   2-tetradec-7-enoyl-sn-glycerol 3-phosphate [extracellular space] => 2-tetradec-7-enoyl-sn-glycerol 3-phosphate [cytosol]

10. MNXR94747_e
   2-hexadec-9-enoyl-sn-glycerol 3-phosphate [extracellular space] => 2-hexadec-9-enoyl-sn-glycerol 3-phosphate [cytosol]

11. MNXR94750_e
   2-Acyl-sn-glycero-3-phosphoethanolamine (n-C12:0) [extracellular space] => 2-Acyl-sn-glycero-3-phosphoethanolamine (n-C12:0) [cytosol]

12. MNXR94751_e
   2-Acyl-sn-glycero-3-phosphoethanolamine (n-C14:0) [extracellular space] => 2-Acyl-sn-glycero-3-phosphoethanolamine (n-C14:0) [cytosol]

13. MNXR94752_e
   2-Acyl-sn-glycero-3-phosphoethanolamine (n-C14:1) [extracellular space] => 2-Acyl-sn-glycero-3-phosphoethanolamine (n-C14:1) [cytosol]

14. MNXR94753_e
   2-Acyl-sn-glycero-3-phosphoethanolamine (n-C16:0) [extracellular space] => 2-Acyl-sn-glycero-3-phosphoethanolamine (n-C16:0) [cytosol]

15. MNXR94754_e
   2-Acyl-sn-glycero-3-phosphoethanolamine (n-C16:1) [extracellular space] => 2-Acyl-sn-glycero-3-phosphoethanolamine (n-C16:1) [cytosol]
   Genes: Soil777|Soil777.peg.1077

16. MNXR94755_e
   2-Acyl-sn-glycero-3-phosphoethanolamine (n-C18:0) [extracellular space] => 2-Acyl-sn-glycero-3-phosphoethanolamine (n-C18:0) [cytosol]
   Genes: Soil777|Soil777.peg.1077

17. MNXR94756_e
   2-Acyl-sn-glycero-3-phosphoethanolamine (n-C18:1) [extracellular space] => 2-Acyl-sn-glycero-3-phosphoethanolamine (n-C18:1) [cytosol]
   Genes: Soil777|Soil777.peg.1077

18. MNXR94764_e
   2-Acyl-sn-glycero-3-phosphoglycerol (n-C12:0) [extracellular space] => 2-Acyl-sn-glycero-3-phosphoglycerol (n-C12:0) [cytosol]

19. MNXR94765_e
   2-Acyl-sn-glycero-3-phosphoglycerol (n-C14:0) [extracellular space] => 2-Acyl-sn-glycero-3-phosphoglycerol (n-C14:0) [cytosol]

20. MNXR94766_e
   2-Acyl-sn-glycero-3-phosphoglycerol (n-C14:1) [extracellular space] => 2-Acyl-sn-glycero-3-phosphoglycerol (n-C14:1) [cytosol]

21. MNXR94767_e
   2-Acyl-sn-glycero-3-phosphoglycerol (n-C16:0) [extracellular space] => 2-Acyl-sn-glycero-3-phosphoglycerol (n-C16:0) [cytosol]

22. MNXR94768_e
   2-Acyl-sn-glycero-3-phosphoglycerol (n-C16:1) [extracellular space] => 2-Acyl-sn-glycero-3-phosphoglycerol (n-C16:1) [cytosol]
   Genes: Soil777|Soil777.peg.1077

23. MNXR94769_e
   2-Acyl-sn-glycero-3-phosphoglycerol (n-C18:0) [extracellular space] => 2-Acyl-sn-glycero-3-phosphoglycerol (n-C18:0) [cytosol]
   Genes: Soil777|Soil777.peg.1077

24. MNXR94770_e
   2-Acyl-sn-glycero-3-phosphoglycerol (n-C18:1) [extracellular space] => 2-Acyl-sn-glycero-3-phosphoglycerol (n-C18:1) [cytosol]
   Genes: Soil777|Soil777.peg.1077

25. MNXR94970_e
   H2O [cytosol] + ATP [cytosol] + L-alanine-D-glutamate-meso-2,6-diaminoheptanedioate [extracellular space] => H+ [cytosol] + ADP [cytosol] + Phosphate [cytosol] + L-alanine-D-glutamate-meso-2,6-diaminoheptanedioate [cytosol]

26. MNXR95050_e
   H2O [cytosol] + ATP [cytosol] + L-alanine-D-glutamate-meso-2,6-diaminoheptanedioate-D-alanine [extracellular space] => H+ [cytosol] + L-alanine-D-glutamate-meso-2,6-diaminoheptanedioate-D-alanine [cytosol] + ADP [cytosol] + Phosphate [cytosol]
   Genes: Soil777|Soil777.peg.1077

27. MNXR95549_e
   H+ [extracellular space] + N-Acetyl-D-glucosamine(anhydrous)N-Acetylmuramyl-tetrapeptide [extracellular space] => H+ [cytosol] + N-Acetyl-D-glucosamine(anhydrous)N-Acetylmuramyl-tetrapeptide [cytosol]

28. MNXR95555_e
   H+ [extracellular space] + N-Acetyl-D-glucosamine(anhydrous)N-Acetylmuramic acid [extracellular space] => H+ [cytosol] + N-Acetyl-D-glucosamine(anhydrous)N-Acetylmuramic acid [cytosol]

29. MNXR95677_e
   H2O [cytosol] + ATP [cytosol] + D-Alanyl-D-alanine [extracellular space] => H+ [cytosol] + D-Alanyl-D-alanine [cytosol] + ADP [cytosol] + Phosphate [cytosol]
   Genes: Soil777|Soil777.peg.1173

30. MNXR96065_e
   H2O [cytosol] + ATP [cytosol] + L-Asparagine [extracellular space] => H+ [cytosol] + L-Asparagine [cytosol] + ADP [cytosol] + Phosphate [cytosol]
   Genes: Soil777|Soil777.peg.889

31. MNXR96353_e
   H+ [extracellular space] + Butyrate (n-C4:0) [extracellular space] <=> H+ [cytosol] + Butyrate (n-C4:0) [cytosol]

32. MNXR96354_e
   Butyrate (n-C4:0) [extracellular space] + Sodium [extracellular space] => Butyrate (n-C4:0) [cytosol] + Sodium [cytosol]
   Genes: Soil777|Soil777.peg.3085 or Soil777|Soil777.peg.3544

33. MNXR96370_e
   Benzoate [extracellular space] <=> Benzoate [cytosol]
   Genes: Soil777|Soil777.peg.592 or (Soil777|Soil777.peg.3912 and Soil777|Soil777.peg.592)

34. MNXR96371_e
   H+ [extracellular space] + Benzoate [extracellular space] => H+ [cytosol] + Benzoate [cytosol]
   Genes: Soil777|Soil777.peg.592 or (Soil777|Soil777.peg.3912 and Soil777|Soil777.peg.592)

35. MNXR96656_e
   H2O [cytosol] + ATP [cytosol] + Cys-Gly [extracellular space] => H+ [cytosol] + Cys-Gly [cytosol] + ADP [cytosol] + Phosphate [cytosol]
   Genes: Soil777|Soil777.peg.1480

36. MNXR96691_e
   H2O [cytosol] + ATP [cytosol] + Choline [extracellular space] => H+ [cytosol] + ADP [cytosol] + Phosphate [cytosol] + Choline [cytosol]
   Genes: Soil777|Soil777.peg.3297

37. MNXR96692_c
   H+ [extracellular space] + Choline [extracellular space] <=> H+ [cytosol] + Choline [cytosol]
   Genes: Soil777|Soil777.peg.81

38. MNXR96796_e
   H+ [cytosol] + 2 Chloride [extracellular space] <=> 2 Chloride [cytosol] + H+ [extracellular space]
   Genes: Soil777|Soil777.peg.350 or Soil777|Soil777.peg.393

39. MNXR96810_e
   CO2 [extracellular space] <=> CO2 [cytosol]
   Genes: Soil777|Soil777.peg.1449

40. MNXR96863_e
   Carbon monoxide [cytosol] <=> Carbon monoxide [extracellular space]
   Genes: Soil777|Soil777.peg.1480 or Soil777|Soil777.peg.1642 or Soil777|Soil777.peg.638 or (Soil777|Soil777.peg.1480 and Soil777|Soil777.peg.1481 and Soil777|Soil777.peg.1482)

41. MNXR96905_e
   H2O [cytosol] + ATP [cytosol] + L-Carnitine [extracellular space] => H+ [cytosol] + L-Carnitine [cytosol] + ADP [cytosol] + Phosphate [cytosol]
   Genes: Soil777|Soil777.peg.1636 or (Soil777|Soil777.peg.1635 and Soil777|Soil777.peg.1636)

42. MNXR96907_e
   H+ [extracellular space] + L-Carnitine [extracellular space] <=> H+ [cytosol] + L-Carnitine [cytosol]
   Genes: Soil777|Soil777.peg.1326

43. MNXR96902_e
   H2O [cytosol] + ATP [cytosol] + D-Carnitine [extracellular space] => H+ [cytosol] + D-Carnitine [cytosol] + ADP [cytosol] + Phosphate [cytosol]

44. MNXR96903_e
   H+ [extracellular space] + D-Carnitine [extracellular space] <=> H+ [cytosol] + D-Carnitine [cytosol]
   Genes: Soil777|Soil777.peg.1580

45. MNXR97031_e
   2 H+ [cytosol] + Ubiquinol-8 [cytosol] + 0.5 O2 [cytosol] => H2O [cytosol] + Ubiquinone-8 [cytosol] + 2 H+ [extracellular space]
   Genes: Soil777|Soil777.peg.1768

46. MNXR99144_e
   CoA [cytosol] + ATP [cytosol] + H+ [extracellular space] + Dodecanoate (n-C12:0) [extracellular space] => H+ [cytosol] + Diphosphate [cytosol] + AMP [cytosol] + Dodecanoyl-CoA (n-C12:0CoA) [cytosol]
   Genes: Soil777|Soil777.peg.1302 or Soil777|Soil777.peg.2953 or Soil777|Soil777.peg.3065 or Soil777|Soil777.peg.4258

47. MNXR99147_e
   CoA [cytosol] + ATP [cytosol] + H+ [extracellular space] + Tetradecanoate (n-C14:0) [extracellular space] => H+ [cytosol] + Diphosphate [cytosol] + AMP [cytosol] + Tetradecanoyl-CoA (n-C14:0CoA) [cytosol]
   Genes: Soil777|Soil777.peg.1302 or Soil777|Soil777.peg.2953 or Soil777|Soil777.peg.3065 or Soil777|Soil777.peg.4258

48. MNXR99149_e
   CoA [cytosol] + ATP [cytosol] + H+ [extracellular space] + Tetradecenoate (n-C14:1) [extracellular space] => H+ [cytosol] + Diphosphate [cytosol] + AMP [cytosol] + Tetradecenoyl-CoA (n-C14:1CoA) [cytosol]
   Genes: Soil777|Soil777.peg.1302 or Soil777|Soil777.peg.2772 or Soil777|Soil777.peg.3065 or Soil777|Soil777.peg.838

49. MNXR99155_e
   CoA [cytosol] + ATP [cytosol] + H+ [extracellular space] + Hexadecanoate (n-C16:0) [extracellular space] => H+ [cytosol] + Diphosphate [cytosol] + AMP [cytosol] + Palmitoyl-CoA (n-C16:0CoA) [cytosol]
   Genes: Soil777|Soil777.peg.1302 or Soil777|Soil777.peg.2953 or Soil777|Soil777.peg.3065 or Soil777|Soil777.peg.4258

50. MNXR99158_e
   CoA [cytosol] + ATP [cytosol] + H+ [extracellular space] + Hexadecenoate (n-C16:1) [extracellular space] => H+ [cytosol] + Diphosphate [cytosol] + AMP [cytosol] + Hexadecenoyl-CoA (n-C16:1CoA) [cytosol]
   Genes: Soil777|Soil777.peg.1302 or Soil777|Soil777.peg.2953 or Soil777|Soil777.peg.3065 or Soil777|Soil777.peg.4258

51. MNXR99167_e
   CoA [cytosol] + ATP [cytosol] + H+ [extracellular space] + Octadecanoate (n-C18:0) [extracellular space] => H+ [cytosol] + Diphosphate [cytosol] + AMP [cytosol] + Stearoyl-CoA (n-C18:0CoA) [cytosol]
   Genes: Soil777|Soil777.peg.969

52. MNXR99173_e
   CoA [cytosol] + ATP [cytosol] + H+ [extracellular space] + Octadecenoate (n-C18:1) [extracellular space] => H+ [cytosol] + Diphosphate [cytosol] + AMP [cytosol] + Octadecenoyl-CoA (n-C18:1CoA) [cytosol]
   Genes: Soil777|Soil777.peg.1302 or Soil777|Soil777.peg.2953 or Soil777|Soil777.peg.3065 or Soil777|Soil777.peg.4258

53. MNXR99525_e
   H2O [cytosol] + ATP [cytosol] + Fe3+ [extracellular space] => H+ [cytosol] + Fe3+ [cytosol] + ADP [cytosol] + Phosphate [cytosol]
   Genes: Soil777|Soil777.peg.3655

54. MNXR99513_e
   H2O [cytosol] + GTP [cytosol] + Fe3+ [extracellular space] => H+ [cytosol] + Fe3+ [cytosol] + GDP [cytosol] + Phosphate [cytosol]
   Genes: Soil777|Soil777.peg.4208 or (Soil777|Soil777.peg.4206 and Soil777|Soil777.peg.4207 and Soil777|Soil777.peg.4208)

55. MNXR100236_e
   H2O [cytosol] + ATP [cytosol] + D-Glucose [extracellular space] => H+ [cytosol] + D-Glucose [cytosol] + ADP [cytosol] + Phosphate [cytosol]

56. MNXR100177_e
   Ubiquinone-8 [cytosol] + H2O [extracellular space] + D-Glucose [extracellular space] => Ubiquinol-8 [cytosol] + H+ [extracellular space] + D-Gluconate [extracellular space]
   Genes: Soil777|Soil777.peg.2419 or Soil777|Soil777.peg.2424

57. MNXR100209_e
   H+ [extracellular space] + D-Gluconate [extracellular space] <=> H+ [cytosol] + D-Gluconate [cytosol]
   Genes: Soil777|Soil777.peg.3746

58. MNXR100314_e
   H2O [cytosol] + ATP [cytosol] + Glycine betaine [extracellular space] => H+ [cytosol] + Glycine betaine [cytosol] + ADP [cytosol] + Phosphate [cytosol]
   Genes: Soil777|Soil777.peg.2127 or Soil777|Soil777.peg.3459 or (Soil777|Soil777.peg.3457 and Soil777|Soil777.peg.3459)

59. MNXR100315_e
   H+ [extracellular space] + Glycine betaine [extracellular space] <=> H+ [cytosol] + Glycine betaine [cytosol]
   Genes: Soil777|Soil777.peg.1725 or Soil777|Soil777.peg.182

60. MNXR100343_e
   Glycerol [cytosol] <=> Glycerol [extracellular space]
   Genes: Soil777|Soil777.peg.3166

61. MNXR98641_e
   H2O [extracellular space] <=> H2O [cytosol]
   Genes: Soil777|Soil777.peg.1739 or Soil777|Soil777.peg.3825

62. MNXR100583_e
   H+ [extracellular space] + Hexadecanoate (n-C16:0) [extracellular space] => H+ [cytosol] + Hexadecanoate (n-C16:0) [cytosol]
   Genes: Soil777|Soil777.peg.2430 and Soil777|Soil777.peg.608

63. MNXR100644_e
   H2O [cytosol] + ATP [cytosol] + L-Histidine [extracellular space] => H+ [cytosol] + L-Histidine [cytosol] + ADP [cytosol] + Phosphate [cytosol]
   Genes: Soil777|Soil777.peg.58

64. MNXR100645_e
   H+ [extracellular space] + L-Histidine [extracellular space] <=> H+ [cytosol] + L-Histidine [cytosol]
   Genes: Soil777|Soil777.peg.1525

65. MNXR101054_e
   H2O [cytosol] + ATP [cytosol] + L-Leucine [extracellular space] => H+ [cytosol] + L-Leucine [cytosol] + ADP [cytosol] + Phosphate [cytosol]
   Genes: Soil777|Soil777.peg.2898

66. MNXR101056_e
   L-Leucine [extracellular space] + Sodium [extracellular space] <=> L-Leucine [cytosol] + Sodium [cytosol]
   Genes: Soil777|Soil777.peg.2905

67. MNXR101731_e
   2 Undecaprenyl-diphospho-N-acetylmuramoyl-(N-acetylglucosamine)-L-ala-D-glu-meso-2,6-diaminopimeloyl-D-ala-D-ala [cytosol] => 2 H+ [cytosol] + 2 Undecaprenyl diphosphate [cytosol] + Two linked disacharide pentapeptide murein units (uncrosslinked, middle of chain) [extracellular space]
   Genes: Soil777|Soil777.peg.2211

68. MNXR101732_e
   Two linked disacharide pentapeptide murein units (uncrosslinked, middle of chain) [extracellular space] + Undecaprenyl-diphospho-N-acetylmuramoyl-(N-acetylglucosamine)-L-ala-D-glu-meso-2,6-diaminopimeloyl-D-ala-D-ala [cytosol] => H+ [cytosol] + Undecaprenyl diphosphate [cytosol] + Three linked disacharide pentapeptide murein units (uncrosslinked, middle of chain) [extracellular space]
   Genes: Soil777|Soil777.peg.2625

69. MNXR101802_e
   H2O [cytosol] + Sodium [cytosol] + ATP [cytosol] => H+ [cytosol] + ADP [cytosol] + Phosphate [cytosol] + Sodium [extracellular space]
   Genes: Soil777|Soil777.peg.1640 or Soil777|Soil777.peg.2413

70. MNXR101873_e
   4.5 H+ [cytosol] + NADH [cytosol] + Ubiquinone-8 [cytosol] => Ubiquinol-8 [cytosol] + NAD+ [cytosol] + 3.5 H+ [extracellular space]
   Genes: Soil777|Soil777.peg.9 or (Soil777|Soil777.peg.1558 and Soil777|Soil777.peg.1559 and Soil777|Soil777.peg.1560 and Soil777|Soil777.peg.1561 and Soil777|Soil777.peg.1562 and Soil777|Soil777.peg.1563 and Soil777|Soil777.peg.1565 and Soil777|Soil777.peg.1566 and Soil777|Soil777.peg.1567 and Soil777|Soil777.peg.1568 and Soil777|Soil777.peg.1569 and Soil777|Soil777.peg.1570 and Soil777|Soil777.peg.1571)

71. MNXR101875_e
   3.8 H+ [cytosol] + NADH [cytosol] + 2-Demethylmenaquinone 8 [cytosol] => 2-Demethylmenaquinol 8 [cytosol] + NAD+ [cytosol] + 2.8 H+ [extracellular space]
   Genes: Soil777|Soil777.peg.3345

72. MNXR101878_e
   4 H+ [cytosol] + NADH [cytosol] + Ubiquinone-8 [cytosol] + Sodium [cytosol] => Ubiquinol-8 [cytosol] + NAD+ [cytosol] + 3 H+ [extracellular space] + Sodium [extracellular space]
   Genes: Soil777|Soil777.peg.1564 and Soil777|Soil777.peg.3237

73. MNXR101803_e
   Sodium [cytosol] + H+ [extracellular space] => H+ [cytosol] + Sodium [extracellular space]
   Genes: none (spontaneous)

74. MNXR101991_e
   H2O [cytosol] + ATP [cytosol] + Nitrate [extracellular space] => H+ [cytosol] + Nitrate [cytosol] + ADP [cytosol] + Phosphate [cytosol]
   Genes: Soil777|Soil777.peg.1027

75. MNXR101986_e
   2 H+ [cytosol] + Ubiquinol-8 [cytosol] + Nitrate [cytosol] => Nitrite [cytosol] + H2O [cytosol] + Ubiquinone-8 [cytosol] + 2 H+ [extracellular space]
   Genes: Soil777|Soil777.peg.2155

76. MNXR101912_e
   Nitrite [cytosol] => Nitrite [extracellular space]
   Genes: Soil777|Soil777.peg.445

77. MNXR101984_e
   H+ [extracellular space] + Nitrite [extracellular space] <=> H+ [cytosol] + Nitrite [cytosol]
   Genes: Soil777|Soil777.peg.1028 and Soil777|Soil777.peg.1029 and Soil777|Soil777.peg.1030 and Soil777|Soil777.peg.1031

78. MNXR101995_e
   Nitrite [cytosol] + Nitrate [extracellular space] => Nitrate [cytosol] + Nitrite [extracellular space]
   Genes: Soil777|Soil777.peg.2864

79. MNXR101988_e
   2 H+ [cytosol] + Nitrate [cytosol] + Menaquinol 8 [cytosol] => Nitrite [cytosol] + H2O [cytosol] + Menaquinone 8 [cytosol] + 2 H+ [extracellular space]

80. MNXR99638_e
   Succinate [cytosol] + Menaquinone 8 [cytosol] + 2 H+ [extracellular space] => 2 H+ [cytosol] + Menaquinol 8 [cytosol] + Fumarate [cytosol]
   Genes: Soil777|Soil777.peg.238

81. MNXR97032_e
   2 H+ [cytosol] + Menaquinol 8 [cytosol] + 0.5 O2 [cytosol] => H2O [cytosol] + Menaquinone 8 [cytosol] + 2 H+ [extracellular space]
   Genes: Soil777|Soil777.peg.1768

82. MNXR101874_e
   3 H+ [cytosol] + NADH [cytosol] + Menaquinone 8 [cytosol] => Menaquinol 8 [cytosol] + NAD+ [cytosol] + 2 H+ [extracellular space]
   Genes: Soil777|Soil777.peg.1305

83. MNXR138201_e
   H+ [cytosol] + Menaquinol 8 [cytosol] + 2 Ferricytochrome c C42H52FeN8O6S2 [cytosol] => Menaquinone 8 [cytosol] + 3 H+ [extracellular space] + 2 Ferrocytochrome C [cytosol]
   Genes: Soil777|Soil777.peg.370

84. MNXR138189_e
   4 H+ [cytosol] + 0.5 O2 [cytosol] + 2 Ferrocytochrome C [cytosol] => H2O [cytosol] + 2 H+ [extracellular space] + 2 Ferricytochrome c C42H52FeN8O6S2 [cytosol]
   Genes: Soil777|Soil777.peg.792

85. MNXR96965_e
   2 H+ [cytosol] + Ubiquinol [cytosol] + 2 Ferricytochrome c C42H52FeN8O6S2 [cytosol] => Ubiquinone [cytosol] + 2 H+ [extracellular space] + 2 Ferrocytochrome c C42H53FeN8O6S2 [cytosol]
   Genes: Soil777|Soil777.peg.4352

86. MNXR102059_e
   2 H+ [cytosol] + Menaquinol 7 C46H66O2 [cytosol] + Nitrate [cytosol] => Nitrite [cytosol] + Menaquinone 7 C46H64O2 [cytosol] + H2O [cytosol] + 2 H+ [extracellular space]
   Genes: Soil777|Soil777.peg.984 or (Soil777|Soil777.peg.2837 and Soil777|Soil777.peg.988 and Soil777|Soil777.peg.989)

87. MNXR101993_c
   H+ [extracellular space] + Nitrate [extracellular space] <=> H+ [cytosol] + Nitrate [cytosol]
   Genes: Soil777|Soil777.peg.3722 or Soil777|Soil777.peg.2605

88. MNXR102090_e
   O2 [extracellular space] <=> O2 [cytosol]

89. MNXR102304_e
   H2O [cytosol] + ATP [cytosol] + 1,2-didodecanoyl-sn-glycerol 3-phosphate [cytosol] => H+ [cytosol] + ADP [cytosol] + Phosphate [cytosol] + 1,2-didodecanoyl-sn-glycerol 3-phosphate [extracellular space]
   Genes: Soil777|Soil777.peg.2685 or Soil777|Soil777.peg.3245

90. MNXR102305_e
   H2O [cytosol] + ATP [cytosol] + 1,2-ditetradecanoyl-sn-glycerol 3-phosphate [cytosol] => H+ [cytosol] + ADP [cytosol] + Phosphate [cytosol] + 1,2-ditetradecanoyl-sn-glycerol 3-phosphate [extracellular space]
   Genes: Soil777|Soil777.peg.2685 or Soil777|Soil777.peg.3245

91. MNXR102306_e
   H2O [cytosol] + ATP [cytosol] + 1,2-ditetradec-7-enoyl-sn-glycerol 3-phosphate [cytosol] => H+ [cytosol] + ADP [cytosol] + Phosphate [cytosol] + 1,2-ditetradec-7-enoyl-sn-glycerol 3-phosphate [extracellular space]
   Genes: Soil777|Soil777.peg.2685 or Soil777|Soil777.peg.3245

92. MNXR102307_e
   1,2-dihexadecanoyl-sn-glycerol 3-phosphate [cytosol] + H2O [cytosol] + ATP [cytosol] => H+ [cytosol] + ADP [cytosol] + Phosphate [cytosol] + 1,2-dihexadecanoyl-sn-glycerol 3-phosphate [extracellular space]
   Genes: Soil777|Soil777.peg.2685 or Soil777|Soil777.peg.3245

93. MNXR102308_e
   H2O [cytosol] + ATP [cytosol] + 1,2-dihexadec-9-enoyl-sn-glycerol 3-phosphate [cytosol] => H+ [cytosol] + ADP [cytosol] + Phosphate [cytosol] + 1,2-dihexadec-9-enoyl-sn-glycerol 3-phosphate [extracellular space]
   Genes: Soil777|Soil777.peg.3518

94. MNXR102309_e
   H2O [cytosol] + ATP [cytosol] + 1,2-dioctadecanoyl-sn-glycerol 3-phosphate [cytosol] => H+ [cytosol] + ADP [cytosol] + Phosphate [cytosol] + 1,2-dioctadecanoyl-sn-glycerol 3-phosphate [extracellular space]
   Genes: (Soil777|Soil777.peg.209 and Soil777|Soil777.peg.211 and Soil777|Soil777.peg.212) or (Soil777|Soil777.peg.209 and Soil777|Soil777.peg.211 and Soil777|Soil777.peg.212 and Soil777|Soil777.peg.213)

95. MNXR102310_e
   H2O [cytosol] + ATP [cytosol] + 1,2-dioctadec-11-enoyl-sn-glycerol 3-phosphate [cytosol] => H+ [cytosol] + ADP [cytosol] + Phosphate [cytosol] + 1,2-dioctadec-11-enoyl-sn-glycerol 3-phosphate [extracellular space]
   Genes: Soil777|Soil777.peg.1488

96. MNXR102441_e
   H2O [cytosol] + Phosphatidylethanolamine (didodecanoyl, n-C12:0) [cytosol] + ATP [cytosol] => H+ [cytosol] + ADP [cytosol] + Phosphate [cytosol] + Phosphatidylethanolamine (didodecanoyl, n-C12:0) [extracellular space]
   Genes: Soil777|Soil777.peg.2685 or Soil777|Soil777.peg.3245

97. MNXR102442_e
   H2O [cytosol] + Phosphatidylethanolamine (ditetradecanoyl, n-C14:0) [cytosol] + ATP [cytosol] => H+ [cytosol] + ADP [cytosol] + Phosphate [cytosol] + Phosphatidylethanolamine (ditetradecanoyl, n-C14:0) [extracellular space]
   Genes: Soil777|Soil777.peg.2685 or Soil777|Soil777.peg.3245

98. MNXR102443_e
   H2O [cytosol] + ATP [cytosol] + Phosphatidylethanolamine (ditetradec-7-enoyl, n-C14:1) [cytosol] => H+ [cytosol] + ADP [cytosol] + Phosphate [cytosol] + Phosphatidylethanolamine (ditetradec-7-enoyl, n-C14:1) [extracellular space]
   Genes: Soil777|Soil777.peg.2685 or Soil777|Soil777.peg.3245

99. MNXR102444_e
   H2O [cytosol] + ATP [cytosol] + Phosphatidylethanolamine (dihexadecanoyl, n-C16:0) [cytosol] => H+ [cytosol] + ADP [cytosol] + Phosphate [cytosol] + Phosphatidylethanolamine (dihexadecanoyl, n-C16:0) [extracellular space]
   Genes: Soil777|Soil777.peg.2685 or Soil777|Soil777.peg.3245

100. MNXR102445_e
   H2O [cytosol] + ATP [cytosol] + Phosphatidylethanolamine (dihexadec-9enoyl, n-C16:1) [cytosol] => H+ [cytosol] + ADP [cytosol] + Phosphate [cytosol] + Phosphatidylethanolamine (dihexadec-9enoyl, n-C16:1) [extracellular space]
   Genes: Soil777|Soil777.peg.2172 or Soil777|Soil777.peg.2176

101. MNXR102450_e
   H2O [cytosol] + ATP [cytosol] + Phosphatidylethanolamine (dioctadecanoyl, n-C18:0) [cytosol] => H+ [cytosol] + ADP [cytosol] + Phosphate [cytosol] + Phosphatidylethanolamine (dioctadecanoyl, n-C18:0) [extracellular space]
   Genes: Soil777|Soil777.peg.119

102. MNXR102459_e
   H2O [cytosol] + Phosphatidylethanolamine (dioctadec-11-enoyl, n-C18:1) [cytosol] + ATP [cytosol] => H+ [cytosol] + ADP [cytosol] + Phosphate [cytosol] + Phosphatidylethanolamine (dioctadec-11-enoyl, n-C18:1) [extracellular space]
   Genes: Soil777|Soil777.peg.2661 or (Soil777|Soil777.peg.2552 and Soil777|Soil777.peg.2661)

103. MNXR102516_e
   Phosphatidylglycerol (didodecanoyl, n-C12:0) [cytosol] + H2O [cytosol] + ATP [cytosol] => H+ [cytosol] + ADP [cytosol] + Phosphate [cytosol] + Phosphatidylglycerol (didodecanoyl, n-C12:0) [extracellular space]
   Genes: Soil777|Soil777.peg.2685 or Soil777|Soil777.peg.3245

104. MNXR102517_e
   H2O [cytosol] + ATP [cytosol] + Phosphatidylglycerol (ditetradecanoyl, n-C14:0) [cytosol] => H+ [cytosol] + ADP [cytosol] + Phosphate [cytosol] + Phosphatidylglycerol (ditetradecanoyl, n-C14:0) [extracellular space]
   Genes: Soil777|Soil777.peg.2685 or Soil777|Soil777.peg.3245

105. MNXR102518_e
   H2O [cytosol] + Phosphatidylglycerol (ditetradec-7-enoyl, n-C14:1) [cytosol] + ATP [cytosol] => H+ [cytosol] + ADP [cytosol] + Phosphate [cytosol] + Phosphatidylglycerol (ditetradec-7-enoyl, n-C14:1) [extracellular space]
   Genes: Soil777|Soil777.peg.2685 or Soil777|Soil777.peg.3245

106. MNXR102519_e
   H2O [cytosol] + ATP [cytosol] + Phosphatidylglycerol (dihexadecanoyl, n-C16:0) [cytosol] => H+ [cytosol] + ADP [cytosol] + Phosphate [cytosol] + Phosphatidylglycerol (dihexadecanoyl, n-C16:0) [extracellular space]
   Genes: Soil777|Soil777.peg.2685 or Soil777|Soil777.peg.3245

107. MNXR102520_e
   H2O [cytosol] + ATP [cytosol] + Phosphatidylglycerol (dihexadec-9-enoyl, n-C16:1) [cytosol] => H+ [cytosol] + ADP [cytosol] + Phosphate [cytosol] + Phosphatidylglycerol (dihexadec-9-enoyl, n-C16:1) [extracellular space]
   Genes: Soil777|Soil777.peg.366

108. MNXR102521_e
   H2O [cytosol] + ATP [cytosol] + Phosphatidylglycerol (dioctadecanoyl, n-C18:0) [cytosol] => H+ [cytosol] + ADP [cytosol] + Phosphate [cytosol] + Phosphatidylglycerol (dioctadecanoyl, n-C18:0) [extracellular space]
   Genes: Soil777|Soil777.peg.2713

109. MNXR102524_e
   Phosphatidylglycerol (dioctadec-11-enoyl, n-C18:1) [cytosol] + H2O [cytosol] + ATP [cytosol] => H+ [cytosol] + ADP [cytosol] + Phosphate [cytosol] + Phosphatidylglycerol (dioctadec-11-enoyl, n-C18:1) [extracellular space]
   Genes: Soil777|Soil777.peg.2720

110. MNXR102550_e
   H2O [cytosol] + ATP [cytosol] + Phosphatidylglycerophosphate (didodecanoyl, n-C12:0) [cytosol] => H+ [cytosol] + ADP [cytosol] + Phosphate [cytosol] + Phosphatidylglycerophosphate (didodecanoyl, n-C12:0) [extracellular space]
   Genes: Soil777|Soil777.peg.2685 or Soil777|Soil777.peg.3245

111. MNXR102551_e
   H2O [cytosol] + ATP [cytosol] + Phosphatidylglycerophosphate (ditetradecanoyl, n-C14:0) [cytosol] => H+ [cytosol] + ADP [cytosol] + Phosphate [cytosol] + Phosphatidylglycerophosphate (ditetradecanoyl, n-C14:0) [extracellular space]
   Genes: Soil777|Soil777.peg.2685 or Soil777|Soil777.peg.3245

112. MNXR102552_e
   H2O [cytosol] + ATP [cytosol] + Phosphatidylglycerophosphate (ditetradec-7-enoyl, n-C14:1) [cytosol] => H+ [cytosol] + ADP [cytosol] + Phosphate [cytosol] + Phosphatidylglycerophosphate (ditetradec-7-enoyl, n-C14:1) [extracellular space]
   Genes: Soil777|Soil777.peg.2685 or Soil777|Soil777.peg.3245

113. MNXR102553_e
   H2O [cytosol] + ATP [cytosol] + Phosphatidylglycerophosphate (dihexadecanoyl, n-C16:0) [cytosol] => H+ [cytosol] + ADP [cytosol] + Phosphate [cytosol] + Phosphatidylglycerophosphate (dihexadecanoyl, n-C16:0) [extracellular space]
   Genes: Soil777|Soil777.peg.2685 or Soil777|Soil777.peg.3245

114. MNXR102554_e
   H2O [cytosol] + ATP [cytosol] + Phosphatidylglycerophosphate (dihexadec-9-enoyl, n-C16:1) [cytosol] => H+ [cytosol] + ADP [cytosol] + Phosphate [cytosol] + Phosphatidylglycerophosphate (dihexadec-9-enoyl, n-C16:1) [extracellular space]

115. MNXR102555_e
   H2O [cytosol] + ATP [cytosol] + Phosphatidylglycerophosphate (dioctadecanoyl, n-C18:0) [cytosol] => H+ [cytosol] + ADP [cytosol] + Phosphate [cytosol] + Phosphatidylglycerophosphate (dioctadecanoyl, n-C18:0) [extracellular space]

116. MNXR102558_e
   H2O [cytosol] + ATP [cytosol] + Phosphatidylglycerophosphate (dioctadec-11-enoyl, n-C18:1) [cytosol] => H+ [cytosol] + ADP [cytosol] + Phosphate [cytosol] + Phosphatidylglycerophosphate (dioctadec-11-enoyl, n-C18:1) [extracellular space]

117. MNXR102624_e
   H2O [cytosol] + Protoheme [cytosol] + ATP [cytosol] => H+ [cytosol] + ADP [cytosol] + Phosphate [cytosol] + Protoheme [extracellular space]

118. MNXR102870_e
   H2O [cytosol] + ATP [cytosol] + Phosphate [extracellular space] => H+ [cytosol] + ADP [cytosol] + 2 Phosphate [cytosol]

119. MNXR102872_e
   H+ [extracellular space] + Phosphate [extracellular space] <=> H+ [cytosol] + Phosphate [cytosol]

120. MNXR100808_e
   Diphosphate [cytosol] + H2O [cytosol] => 2 Phosphate [cytosol] + H+ [extracellular space]
   Genes: Soil777|Soil777.peg.2238 or Soil777|Soil777.peg.2242

121. MNXR103210_e
   H2O [cytosol] + ATP [cytosol] + L-Proline [extracellular space] => H+ [cytosol] + L-Proline [cytosol] + ADP [cytosol] + Phosphate [cytosol]
   Genes: Soil777|Soil777.peg.4303

122. MNXR103211_e
   H+ [extracellular space] + L-Proline [extracellular space] <=> H+ [cytosol] + L-Proline [cytosol]

123. MNXR104351_e
   H2O [cytosol] + ATP [cytosol] + L-Serine [extracellular space] => H+ [cytosol] + L-Serine [cytosol] + ADP [cytosol] + Phosphate [cytosol]
   Genes: Soil777|Soil777.peg.4101

124. MNXR104352_e
   H+ [extracellular space] + L-Serine [extracellular space] <=> H+ [cytosol] + L-Serine [cytosol]
   Genes: Soil777|Soil777.peg.4369

125. MNXR138845_e
   Sulfur [extracellular space] <=> Sulfur [cytosol]
   Genes: Soil777|Soil777.peg.3840

126. MNXR104805_e
   NADH [cytosol] + NADP+ [cytosol] + 2 H+ [extracellular space] => 2 H+ [cytosol] + NADPH [cytosol] + NAD+ [cytosol]
   Genes: Soil777|Soil777.peg.1455 and Soil777|Soil777.peg.1456

127. MNXR138862_e
   H2O [cytosol] + ATP [cytosol] + Thiamin [extracellular space] => H+ [cytosol] + Thiamin [cytosol] + ADP [cytosol] + Phosphate [cytosol]
   Genes: (Soil777|Soil777.peg.1151 and Soil777|Soil777.peg.2288 and Soil777|Soil777.peg.2795) or (Soil777|Soil777.peg.1721 and Soil777|Soil777.peg.2791 and Soil777|Soil777.peg.2792 and Soil777|Soil777.peg.4175)

128. MNXR138863_c
   H+ [extracellular space] + Thiamin [extracellular space] <=> H+ [cytosol] + Thiamin [cytosol]
   Genes: Soil777|Soil777.peg.3915

129. MNXR100753_c
   2 H+ [cytosol] + H2 [cytosol] + Ubiquinone-8 [cytosol] => Ubiquinol-8 [cytosol] + 2 H+ [extracellular space]
   Genes: Soil777|Soil777.peg.1264

Subsystem: Transport